Pentose phosphate pathway in Escherichia coli DEC9C
Subsystem of AGORA2 Escherichia coli DEC9C, a genome-scale metabolic model of Escherichia coli DEC9C, version 2.01. It holds 29 reactions and 41 genes.

1. 5-dehydro-D-gluconate reductase, EC 1.1.1.69
   5-Dehydro-D-gluconate + H+ + NADPH ⇌ D-gluconate + NADP+  (cytosol)

2. Gluconate dehydratase, EC 4.2.1.39
   D-gluconate → 2-Dehydro-3-deoxy-D-gluconate + H2O  (cytosol)
   Genes: WP_001273780.1

3. gluconokinase, EC 2.7.1.12
   ATP + D-gluconate → 6-Phospho-D-gluconate + ADP + H+  (cytosol)
   Genes: (BD56_RS05240 or WP_000108330.1) or (BD56_RS05240 or WP_000108330.1)

4. 6-phosphogluconate dehydratase, EC 4.2.1.12
   6-Phospho-D-gluconate → 2-Dehydro-3-deoxy-D-gluconate 6-phosphate + H2O  (cytosol)
   Genes: 868177.3.2187_2.peg

5. 2-dehydro-3-deoxy-phosphogluconate aldolase, EC 4.1.2.14
   2-Dehydro-3-deoxy-D-gluconate 6-phosphate → Glyceraldehyde 3-phosphate + Pyruvate  (cytosol)

6. 2-Deoxy-D-ribose-5-phosphate acetaldehyde-lyase, EC 4.1.2.4
   2-deoxy-D-ribose 5-phosphate(2-) ⇌ Acetaldehyde + Glyceraldehyde 3-phosphate  (cytosol)
   Genes: BD56_RS00540

7. Transaldolase, EC 2.2.1.2
   Glyceraldehyde 3-phosphate + Sedoheptulose 7-phosphate ⇌ D-Erythrose 4-phosphate + D-Fructose 6-phosphate  (cytosol)
   Genes: 868177.3.1_41.peg or 868177.3.2953_41.peg

8. Sedoheptulose 1,7-bisphosphate D-glyceraldehyde-3-phosphate-lyase, EC 4.1.2.13
   Sedoheptulose 1,7-bisphosphate ⇌ Dihydroxyacetone phosphate + D-Erythrose 4-phosphate  (cytosol)
   Genes: (BD56_RS08000 or BD56_RS28335) or BD56_RS12625

9. Transketolase, EC 2.2.1.1
   D-Erythrose 4-phosphate + D-xylulose 5-phosphate(2-) ⇌ D-Fructose 6-phosphate + Glyceraldehyde 3-phosphate  (cytosol)
   Genes: 868177.3.2954_42.peg or 868177.3.3500_42.peg

10. D-xylulose-5-phosphate:thiamin diphosphate glycolaldehydetransferase
   H+ + Thiamine diphosphate + D-xylulose 5-phosphate(2-) ⇌ alpha,beta-Dihydroxyethyl-ThDP + Glyceraldehyde 3-phosphate  (cytosol)
   Genes: WP_000006806.1

11. Transketolase, EC 2.2.1.1
   alpha-D-Ribose 5-phosphate + D-xylulose 5-phosphate(2-) ⇌ Glyceraldehyde 3-phosphate + Sedoheptulose 7-phosphate  (cytosol)
   Genes: 868177.3.2954_42.peg or 868177.3.3500_42.peg

12. ATPSedoheptulose 7-phosphate 1-phosphotransferase, EC 2.7.1.11
   ATP + Sedoheptulose 7-phosphate → ADP + H+ + Sedoheptulose 1,7-bisphosphate  (cytosol)
   Genes: BD56_RS04205

13. Phosphogluconate Dehydrogenase, EC 1.1.1.351, 1.1.1.44
   6-Phospho-D-gluconate + NADP+ → CO2 + NADPH + D-ribulose 5-phosphate(2-)  (cytosol)
   Genes: 868177.3.2417_18.peg

14. Ribulose 5-Phosphate 3-Epimerase, EC 5.1.3.1
   D-ribulose 5-phosphate(2-) ⇌ D-xylulose 5-phosphate(2-)  (cytosol)
   Genes: (BD56_RS05505 or WP_000816280.1) or (WP_001100797.1 or BD56_RS12890)

15. Ribose-5-Phosphate Isomerase, EC 5.3.1.6
   alpha-D-Ribose 5-phosphate ⇌ D-ribulose 5-phosphate(2-)  (cytosol)
   Genes: 868177.3.4746_40.peg

16. Deoxyribokinase, EC 2.7.1.15
   ATP + 2-deoxy-D-ribose → 2-deoxy-D-ribose 5-phosphate(2-) + ADP + H+  (cytosol)
   Genes: WP_000621656.1 or BD56_RS04150 or WP_001300603.1 or BD56_RS07535 or WP_000350265.1

17. 2-Deoxy-D-Ribose 1-Phosphate 1, 5-Phosphomutase Ec:5.4.2.7
   2-Deoxy-D-ribose 1-phosphate ⇌ 2-deoxy-D-ribose 5-phosphate(2-)  (cytosol)
   Genes: (WP_000816474.1 or BD56_RS00530 or WP_000090580.1) or BD56_RS01635

18. glucose 6-phosphate dehydrogenase
   D-Glucose 6-phosphate + NADP+ → 6-phospho-D-glucono-1,5-lactone + H+ + NADPH  (cytosol)
   Genes: WP_000301727.1 or BD56_RS13925

19. 6-Phosphogluconolactonase, EC 3.1.1.31
   6-phospho-D-glucono-1,5-lactone + H2O → 6-Phospho-D-gluconate + H+  (cytosol)
   Genes: 868177.3.827_32.peg

20. Glucose dehydrogenase (ubiquinone-8 as acceptor), periplasmatic
   D-glucose [periplasm] + H2O [periplasm] + Ubiquinone-8 [cytosol] → D-gluconate [periplasm] + H+ [periplasm] + Ubiquinol-8 [cytosol]

21. beta-D-Glucose:quinone 1-oxoreductase (menaquinone)
   beta D-glucose + Menaquinone 8 ⇌ Gluconolactone + Menaquinol 8  (cytosol)
   Genes: 868177.3.117_17.peg

22. beta-D-Glucose:quinone 1-oxoreductase (ubiquinone), irreversible
   beta D-glucose + Ubiquinone-8 → Gluconolactone + Ubiquinol-8  (cytosol)
   Genes: 868177.3.117_17.peg

23. ATP:Sedoheptulose 1-Phosphotransferase, EC 2.7.1.3
   Sedoheptulose + ATP ⇌ Sedoheptulose 1-phosphate + ADP + H+  (cytosol)
   Genes: BD56_RS02485

24. L-idonate 5-dehydrogenase, EC 1.1.1.264
   5-Dehydro-D-gluconate + H+ + NADH ⇌ L-Idonate + NAD+  (cytosol)

25. Phosphopentomutase, EC 5.4.2.-, 5.4.2.2, 5.4.2.7
   alpha-D-Ribose 1-phosphate ⇌ alpha-D-Ribose 5-phosphate  (cytosol)
   Genes: (WP_000090580.1 or BD56_RS00530 or WP_000816474.1) or (WP_000775799.1 or BD56_RS16830) or BD56_RS01635

26. Ribokinase, EC 2.7.1.15
   ATP + D-ribose → ADP + H+ + alpha-D-Ribose 5-phosphate  (cytosol)
   Genes: BD56_RS04150 or WP_000621656.1 or WP_000350265.1 or BD56_RS07535 or WP_001300603.1

27. D-Ribulokinase, EC 2.7.1.47
   ATP + D-ribulose → ADP + H+ + D-ribulose 5-phosphate(2-)  (cytosol)
   Genes: (BD56_RS23515 or WP_000951783.1) or (WP_001195587.1 or BD56_RS12590)

28. L-ribulokinase (L-ribulose), EC 2.7.1.16
   ATP + L-Ribulose → ADP + H+ + L-Ribulose 5-phosphate  (cytosol)
   Genes: WP_000951783.1 or BD56_RS23515

29. Xylulokinase, EC 2.7.1.17
   ATP + D-xylulose → ADP + H+ + D-xylulose 5-phosphate(2-)  (cytosol)
   Genes: BD56_RS03220

Genes: WP_000621656.1, BD56_RS04150, WP_001300603.1, BD56_RS07535, WP_000350265.1, BD56_RS00540, 868177.3.2187_2.peg, BD56_RS08000, BD56_RS28335, BD56_RS12625, WP_000301727.1, BD56_RS13925, WP_001273780.1, 868177.3.2417_18.peg, BD56_RS05240, WP_000108330.1, 868177.3.117_17.peg, BD56_RS02485, BD56_RS04205, 868177.3.827_32.peg, WP_000090580.1, BD56_RS00530, WP_000816474.1, WP_000775799.1, BD56_RS16830, BD56_RS01635, BD56_RS23515, WP_000951783.1, WP_001195587.1, BD56_RS12590, BD56_RS05505, WP_000816280.1, WP_001100797.1, BD56_RS12890, 868177.3.4746_40.peg, 868177.3.1_41.peg, 868177.3.2953_41.peg, WP_000006806.1, 868177.3.2954_42.peg, 868177.3.3500_42.peg, BD56_RS03220